AGORA2 Escherichia coli EC302 04: Purine catabolism
Organism: Escherichia coli EC302 04
17 reactions and 23 genes.

- 5-amino-1-(5-phospho-D-ribosyl)imidazole-4-carboxylate + proton -> 5-amino-1-(5-phospho-D-ribosyl)imidazole + Carbon dioxide in the cytosol. 5aizc decarboxylase (EC 4.1.1.21), encoded by (C381_RS07455 and C381_RS07460) or C381_RS07455 or C381_RS07460. MetaNetX MNXR81638.
- 5-Hydroxyisourate + Water <-> 5-Hydroxy-2-oxo-4-ureido-2,5-dihydro-1H-imidazole-5-carboxylate + proton in the cytosol. 5-Hydroxyisourate amidohydrolase, encoded by C381_RS15635 or WP_000126523.1.
- Adenosine + Water + proton -> Inosine + Ammonium in the cytosol. Adenosine Deaminase (EC 3.5.4.4), encoded by WP_000567521.1 or C381_RS08700. Rhea 24411; KEGG R01560; MetaNetX MNXR95432.
- Inosine + hydrogenphosphate <-> Hypoxanthine + alpha-D-Ribose 1-phosphate in the cytosol. Purine-Nucleoside Phosphorylase (Inosine) (EC 2.4.2.1, 2.4.2.15), encoded by C381_RS04345 or WP_000224877.1. Rhea 27649; KEGG R01863; MetaNetX MNXR103347.
- Deoxyinosine + hydrogenphosphate <-> 2-Deoxy-D-ribose 1-phosphate + Hypoxanthine in the cytosol. Purine-Nucleoside Phosphorylase (Deoxyinosine) (EC 2.4.2.1, 2.4.2.4), encoded by C381_RS04345 or WP_000224877.1. Rhea 27753; KEGG R02748; MetaNetX MNXR103348.
- 2-deoxyadenosine + hydrogenphosphate <-> 2-Deoxy-D-ribose 1-phosphate + Adenine in the cytosol. Purine-Nucleoside Phosphorylase (Deoxyadenosine) (EC 2.4.2.1), encoded by C381_RS04345 or WP_000224877.1. Rhea 27745; KEGG R02557; MetaNetX MNXR103344.
- Deoxyguanosine + hydrogenphosphate <-> 2-Deoxy-D-ribose 1-phosphate + Guanine in the cytosol. Purine-Nucleoside Phosphorylase (Deoxyguanosine) (EC 2.4.2.1, 2.4.2.4), encoded by C381_RS04345 or WP_000224877.1. Rhea 27741; KEGG R01969; MetaNetX MNXR103346.
- Guanine + Water + proton -> Ammonium + Xanthine in the cytosol. Guanine Deaminase (EC 3.5.4.3), encoded by (WP_001469293.1 or C381_RS14400) or (C381_RS08700 or WP_000567521.1). Rhea 14668; KEGG R01676; MetaNetX MNXR100464.
- Diphosphate + Xanthosine 5-phosphate <-> 5-Phospho-alpha-D-ribose 1-diphosphate + Xanthine in the cytosol. Xanthine phosphoribosyltransferase, reversible (EC 2.4.2.22, 2.4.2.8), encoded by C381_RS03555 or C381_RS21045 or WP_001291990.1. MetaNetX MNXR70076.
- Water + Nicotinamide adenine dinucleotide + Xanthine -> proton + Nicotinamide adenine dinucleotide - reduced + Urate in the cytosol. Xanthine:NAD+ Oxidoreductase (EC 1.17.1.4), encoded by C381_RS18535 or (C381_RS14315 and C381_RS14325 and C381_RS14320). MetaNetX MNXR5348.
- Guanosine + hydrogenphosphate <-> Guanine + alpha-D-Ribose 1-phosphate in the cytosol. Purine-Nucleoside Phosphorylase (Guanosine) (EC 2.4.2.1, 2.4.2.15), encoded by C381_RS04345 or WP_000224877.1. Rhea 13236; KEGG R02147; MetaNetX MNXR103345.
- Nebularine + hydrogenphosphate <-> Purine + alpha-D-Ribose 1-phosphate in the cytosol. Purine nucleoside:orthophosphate ribosyltransferase, encoded by WP_000224877.1.
- Adenosine + Water -> Adenine + D-ribose in the cytosol. adenosine hydrolase (EC 3.2.2.8), encoded by C381_RS02245 or C381_RS04055. MetaNetX MNXR68287.
- Allantoin + Water -> allantoate + proton in the cytosol. allantoinase (EC 3.5.2.5), encoded by C381_RS07405. MetaNetX MNXR81659.
- Water + IMP -> Inosine + hydrogenphosphate in the cytosol. 5-Nucleotidase (IMP) (EC 3.1.3.5, 3.1.3.99), encoded by C381_RS19555. Rhea 27721; KEGG R01126; MetaNetX MNXR102030.
- Nicotinamide adenine dinucleotide + (-)-Ureidoglycolate -> proton + Nicotinamide adenine dinucleotide - reduced + Oxalureate in the cytosol. ureidoglycolate dehydrogenase (EC 1.1.1.154), encoded by (WP_000703887.1 or C381_RS07430) or (C381_RS07430 or WP_000703887.1). MetaNetX MNXR5296.
- Nicotinamide adenine dinucleotide phosphate + (-)-Ureidoglycolate <-> proton + Nicotinamide adenine dinucleotide phosphate - reduced + Oxalureate in the cytosol. (S)-urdglyc[c]:nad[c]P+ oxidoreductase (EC 1.1.1.154), encoded by (WP_000703887.1 or C381_RS07430) or (WP_000703887.1 or C381_RS07430). MetaNetX MNXR6856.

Genes: C381_RS07455, C381_RS07460, C381_RS15635, WP_000126523.1, WP_000567521.1, C381_RS08700, C381_RS02245, C381_RS04055, C381_RS07405, WP_001469293.1, C381_RS14400, C381_RS19555, WP_000224877.1, C381_RS04345, WP_000703887.1, C381_RS07430, C381_RS03555, C381_RS21045, WP_001291990.1, C381_RS18535, C381_RS14315, C381_RS14325, C381_RS14320